Polyprenyl Metabolism in an organism or community that the file does not name
Subsystem of SRR9205582.asm1 (Gibbons-Lab/2021_microbiome_course_data), a genome-scale metabolic model of an organism or community that the file does not name. It holds 8 reactions and 4 genes.
The model file names no subsystems; reactions are grouped by the subsystem or pathway that their identifiers have in BiGG, VMH, KEGG or MetaCyc, so a group may be only a fragment of its pathway.

1. HMEDS
   2-C-methyl-D-erythritol 2,4-cyclodiphosphate + 2 Reduced ferredoxin -> 2 Oxidized ferredoxin + H2O + Hmbpp c  (cytosol)
   Genes: k141_1701_33

2. HMEDR
   2 H+ + Hmbpp c + NADH -> H2O + Isopentenyl diphosphate + NAD+  (cytosol)
   Genes: k141_4_2

3. DCPDPS
   Farnesyl diphosphate + 7 Isopentenyl diphosphate -> (E,E,E,E,E,E,E,Z,Z) Decaprenyl diphosphate + 7 Diphosphate  (cytosol)
   MetaNetX MNXR97190

4. UDPDPS2
   (E,E,E,E,E,E,E,Z,Z) Decaprenyl diphosphate + Isopentenyl diphosphate + H+ -> Diphosphate + Undecaprenyl diphosphate  (cytosol)
   Genes: k141_381_54
   MetaNetX MNXR105053

5. Decaprenyl synthase, EC 2.5.1.91
   Farnesyl diphosphate + 7 Isopentenyl diphosphate -> All trans Decaprenyl diphosphate + 7 Diphosphate  (cytosol)
   Genes: k141_381_54 or k141_510_1
   Rhea 27802, 27803; KEGG R09249; MetaNetX MNXR97778

6. Undecaprenyl-diphosphate synthase
   All trans Decaprenyl diphosphate + Isopentenyl diphosphate + H+ -> Diphosphate + Undecaprenyl diphosphate  (cytosol)
   Genes: k141_381_54
   MetaNetX MNXR105052

7. IPDPUDCT
   Geranylgeranyl diphosphate + 7 Isopentenyl diphosphate + H+ -> 7 Diphosphate + Undecaprenyl diphosphate  (cytosol)
   Genes: k141_381_54

8. 2C-methyl-D-erythritol 2,4 cyclodiphosphate dehydratase
   2-C-methyl-D-erythritol 2,4-cyclodiphosphate + H+ -> 1-hydroxy-2-methyl-2-(E)-butenyl 4-diphosphate + H2O  (cytosol)
   Genes: k141_1701_33
   MetaNetX MNXR101447

Genes: k141_381_54, k141_510_1, k141_4_2, k141_1701_33